Alternate Carbon Metabolism in Coprococcus eutactus ATCC 27759
Subsystem of EMBL GEMs Coprococcus eutactus ATCC 27759, a genome-scale metabolic model of Coprococcus eutactus ATCC 27759. It holds 57 reactions and 51 genes.
The model file names no subsystems; reactions are grouped by the subsystem or pathway that their identifiers have in BiGG, VMH, KEGG or MetaCyc, so a group may be only a fragment of its pathway.

reaction | equation | compartment | EC | gene rule | PMID
AB6PGH: Arbutin 6-phosphate glucohydrolase | Arbutin 6-phosphate + H2O -> D-Glucose 6-phosphate + Hydroquinone | cytosol | 3.2.1.86 | NQ536_RS03505 or NQ536_RS02790 | -
PGMT: Phosphoglucomutase | D-Glucose 1-phosphate <-> D-Glucose 6-phosphate | cytosol | 5.4.2.5 | glmM or gpmI or NQ536_RS13145 or NQ536_RS13170 | -
TRE6PS: Alpha,alpha-trehalose-phosphate synthase (UDP-forming) | D-Glucose 6-phosphate + UDPglucose -> H+ + Alpha,alpha'-Trehalose 6-phosphate + UDP | cytosol | 2.4.1.15 | - | -
TRE6PH: Trehalose-6-phosphate hydrolase | H2O + Alpha,alpha'-Trehalose 6-phosphate -> D-Glucose 6-phosphate + D-Glucose | cytosol | 3.2.1.93 | NQ536_RS02015 | -
TRE6PP: Trehalose-phosphatase | H2O + Alpha,alpha'-Trehalose 6-phosphate -> Phosphate + Trehalose | cytosol | 3.1.3.12 | - | -
MTI: Maltose trehalose isomerase | Trehalose <-> Maltose | cytosol | 5.4.99.16 | NQ536_RS04370 or NQ536_RS10775 | -
AMALT1: Amylomaltase (maltotriose) | Maltose + Maltotriose -> D-Glucose + Maltotetraose | cytosol | 2.4.1.25 | malQ | -
AMALT2: Amylomaltase (maltotetraose) | Maltose + Maltotetraose -> D-Glucose + Maltopentaose | cytosol | 2.4.1.25 | malQ | -
AMALT3: Amylomaltase (maltopentaose) | Maltose + Maltopentaose -> D-Glucose + Maltohexaose | cytosol | 2.4.1.25 | malQ | -
AMALT4: Amylomaltase (maltohexaose) | Maltose + Maltohexaose -> D-Glucose + Maltoheptaose | cytosol | 2.4.1.25 | malQ | -
MLTG5: Maltodextrin glucosidase (maltoheptaose) | H2O + Maltoheptaose -> D-Glucose + Maltohexaose | cytosol | 3.2.1.20 | NQ536_RS02015 or NQ536_RS01155 | -
MLTG4: Maltodextrin glucosidase (maltohexaose) | H2O + Maltohexaose -> D-Glucose + Maltopentaose | cytosol | 3.2.1.20 | NQ536_RS02015 or NQ536_RS01155 | -
MLTG3: Maltodextrin glucosidase (maltopentaose) | H2O + Maltopentaose -> D-Glucose + Maltotetraose | cytosol | 3.2.1.74 | NQ536_RS02015 or NQ536_RS01155 | -
MLTG2: Maltodextrin glucosidase (maltotetraose) | H2O + Maltotetraose -> D-Glucose + Maltotriose | cytosol | - | NQ536_RS02015 or NQ536_RS01155 | -
MLTG1: Maltodextrin glucosidase (maltotriose) | H2O + Maltotriose -> D-Glucose + Maltose | cytosol | 3.2.1.20 | NQ536_RS02015 or NQ536_RS01155 | -
ALCD4: Alcohol dehydrogenase (butanol) | NAD+ + Butanol <-> Butanal + H+ + NADH | cytosol | 1.1.1, 1.1.1.- | - | -
ARABDI: L-fucose isomerase | D Arabinose <-> D-Ribulose | cytosol | 5.3.1.3 | mutS | -
BGLA1: 6-phospho-beta-glucosidase | H2O + 6pgg c -> D-Glucose 6-phosphate + D-Glucose | cytosol | - | NQ536_RS03505 | -
CDGUNPD: 3,5-cyclic-nucleotide phosphodiesterase | H2O + Cyclic diguanosine monophosphate -> H+ + 5-Phosphoguanylyl(3->5)guanosine | cytosol | - | NQ536_RS11930 or WP_004850701.1 or NQ536_RS06560 or WP_004852091.1 or WP_004852160.1 or NQ536_RS05460 or WP_004853914.1 or NQ536_RS12545 | -
FAO4: Fatty acid oxidation (Butanoyl-CoA ) | Butanoyl-CoA + FAD + H2O + NAD+ -> Acetoacetyl-CoA + FADH2 + H+ + NADH | cytosol | - | - | -
FFSD: Beta-fructofuranosidase | H2O + Sucrose 6-phosphate -> D-Fructose + D-Glucose 6-phosphate | cytosol | 3.2.1.26 | WP_004850318.1 or NQ536_RS12765 | -
HEX7: Hexokinase (D-fructose:ATP) | ATP + D-Fructose -> ADP + D-Fructose 6-phosphate + H+ | cytosol | 2.7.1.4 | NQ536_RS04365 or NQ536_RS10995 or NQ536_RS03115 | -
F6PP: D-fructose 6-phosphate phosphatase | D-Fructose 6-phosphate + H2O -> D-Fructose + Phosphate | cytosol | - | NQ536_RS10715 | -
MAN6PI: Mannose-6-phosphate isomerase | D-Mannose 6-phosphate <-> D-Fructose 6-phosphate | cytosol | 5.3.1.8 | WP_004851777.1 | -
FRUK: Fructose-1-phosphate kinase | ATP + D-Fructose 1-phosphate -> ADP + D-Fructose 1,6-bisphosphate + H+ | cytosol | 2.7.1.56 | pfkB | -
GALS3: A-galactosidase (melibiose) | H2O + Melibiose -> D-Galactose + D-Glucose | cytosol | 3.2.1.22 | NQ536_RS02020 or NQ536_RS01155 | -
GALKr: Galactokinase | ATP + D-Galactose <-> ADP + Alpha-D-Galactose 1-phosphate + H+ | cytosol | 2.7.1.6 | NQ536_RS00945 | -
GLTPD: Galactitol-1-phosphate dehydrogenase | Galactitol 1-phosphate + NAD+ <-> H+ + NADH + D-Tagatose 6-phosphate | cytosol | 1.1.1.251, 1.1.1. | - | -
PFK_2: Phosphofructokinase | ATP + D-Tagatose 6-phosphate -> ADP + H+ + D-Tagatose 1,6-biphosphate | cytosol | 2.7.1.56 | NQ536_RS04010 or NQ536_RS10805 | -
TGBPA: Tagatose-bisphosphate aldolase | D-Tagatose 1,6-biphosphate <-> Dihydroxyacetone phosphate + Glyceraldehyde 3-phosphate | cytosol | 4.1.2.40 | - | -
G3PD2: Glycerol-3-phosphate dehydrogenase (NADP) | Glycerol 3-phosphate + NADP+ <-> Dihydroxyacetone phosphate + H+ + NADPH | cytosol | 1.1.1.94 | NQ536_RS06870 | -
HPYRRx: Hydroxypyruvate reductase (NADH) | H+ + Hydroxypyruvate + NADH -> (R)-Glycerate + NAD+ | cytosol | 1.1.1.81 | NQ536_RS00640 | -
INOSR: Ketoinositol reductase | Myo-Inositol + NADP+ <-> H+ + NADPH + 2-Inosose | cytosol | - | NQ536_RS05080 | -
LACZ: B-galactosidase | H2O + Lactose -> D-Galactose + D-Glucose | cytosol | 3.2.1.23 | NQ536_RS11700 or NQ536_RS11330 | -
LACZpp: B-galactosidase | H2O + Lactose -> D-Galactose + D-Glucose | periplasm | 3.2.1.23 | - | -
LCADi: Lactaldehyde dehydrogenase | H2O + L-Lactaldehyde + NAD+ -> 2 H+ + L-Lactate + NADH | cytosol | 1.2.1.22 | - | -
LCARS: Lacaldehyde reductase (S-propane-1,2-diol forming) | H+ + L-Lactaldehyde + NADH <-> (S)-Propane-1,2-diol + NAD+ | cytosol | 1.1.1.77 | fucO | -
MCITL2: Methylisocitrate lyase | Methylisocitrate <-> Pyruvate + Succinate | cytosol | 4.1.3.30 | - | -
PPCSCT: Propanoyl-CoA: succinate CoA-transferase | Propanoyl-CoA + Succinate -> Propionate (n-C3:0) + Succinyl-CoA | cytosol | 2.8.3.1 | NQ536_RS11170 | -
PPAKr: Propionate kinase | ADP + Propanoyl phosphate <-> ATP + Propionate (n-C3:0) | cytosol | 2.7.2.15 | NQ536_RS06680 | -
OBTFL: 2-Oxobutanoate formate lyase | 2-Oxobutanoate + CoA -> Formate + Propanoyl-CoA | cytosol | 2.3.1.54 | pflB or (pflB and NQ536_RS07535) | -
MCITS: 2-methylcitrate synthase | H2O + Oxaloacetate + Propanoyl-CoA -> 2-Methylcitrate + CoA + H+ | cytosol | 2.3.3.5 | NQ536_RS10545 | -
PTA2: Phosphate acetyltransferase | Phosphate + Propanoyl-CoA -> CoA + Propanoyl phosphate | cytosol | 2.3.1.8 | pta | -
OP4ENH: 2-oxopent-4-enoate hydratase | H2O + 2-Oxopent-4-enoate -> 4-Hydroxy-2-oxopentanoate | cytosol | 4.2.1.80 | - | -
HOPNTAL: 4-hydroxy-2-oxopentanoate aldolase | 4-Hydroxy-2-oxopentanoate -> Acetaldehyde + Pyruvate | cytosol | 4.1.3.39 | NQ536_RS02795 | -
ACAFDOR: Acetaldehyde:ferredoxin oxidoreductase | Acetaldehyde + H2O + Ferredoxin (oxidized form 4:2) -> Acetate + 3 H+ + Ferredoxin (reduced form 4:2) | cytosol | - | - | -
PACCOAL: Phenylacetate-CoA ligase | ATP + CoA + Phenylacetic acid -> AMP + Phenylacetyl-CoA + Diphosphate | cytosol | 6.2.1.30 | NQ536_RS13235 or WP_044997765.1 | -
PMANM: Phosphomannomutase | D-Mannose 1-phosphate <-> D-Mannose 6-phosphate | cytosol | 5.4.2.8 | NQ536_RS01700 | -
MN6PP: Mannose 6-phosphate phosphatase | H2O + D-Mannose 6-phosphate -> D-Mannose + Phosphate | cytosol | - | NQ536_RS10715 | -
HEX4: Hexokinase (D-mannose:ATP) | ATP + D-Mannose -> ADP + H+ + D-Mannose 6-phosphate | cytosol | 2.7.1.7 | - | -
PPM: Phosphopentomutase | Alpha-D-Ribose 1-phosphate <-> Alpha-D-Ribose 5-phosphate | cytosol | 5.4.2, 5.4.2.2, 5.4.2.7 | - | -
R5PP: Ribose 5-phosphate phosphatase | H2O + Alpha-D-Ribose 5-phosphate -> Phosphate + D-Ribose | cytosol | - | NQ536_RS10715 | -
RBK: Ribokinase | ATP + D-Ribose -> ADP + H+ + Alpha-D-Ribose 5-phosphate | cytosol | 2.7.1.15 | - | -
SUCR: Sucrose hydrolyzing enzyme | H2O + Sucrose -> D-Fructose + D-Glucose | cytosol | 3.2.1.48 | NQ536_RS11000 or WP_004850318.1 or NQ536_RS02015 or NQ536_RS12765 | -
UDPG4E: UDPglucose 4-epimerase | UDPglucose <-> UDPgalactose | cytosol | 5.1.3.2 | galE | -
G3PT: Glycerol-3-phosphatase | Glycerol 3-phosphate + H2O -> Glycerol + Phosphate | cytosol | 3.1.3.21 | NQ536_RS10715 | -
GLYK: Glycerol kinase | ATP + Glycerol -> ADP + Glycerol 3-phosphate + H+ | cytosol | 2.7.1.30 | glpK | -